# Peptidoglycan biosynthesis - Synechococcus sp. NIES-970
KEGG pathway synn00550
Organism: Synechococcus sp. NIES-970 (Prokaryotes > Bacteria > Cyanobacteriota > Picosynechococcus)
Genes are placed on KEGG's reference pathway by orthology. The organism may not use every step.
Only part of this genome's gene assignments is listed here.
Class: Metabolism > Glycan biosynthesis and metabolism

## Reactions
- UDP-N-acetyl-alpha-D-glucosamine => UDP-N-acetyl-3-(1-carboxyvinyl)-D-glucosamine. Phosphoenolpyruvate + UDP-N-acetyl-alpha-D-glucosamine <=> UDP-N-acetyl-3-(1-carboxyvinyl)-D-glucosamine + Orthophosphate (R00660, EC 2.5.1.7). Catalysed by UDP-N-acetylglucosamine 1-carboxyvinyltransferase: murA (NIES970_14430).
- UDP-N-acetyl-3-(1-carboxyvinyl)-D-glucosamine => UDP-N-acetylmuramate. UDP-N-acetylmuramate + NAD+ <=> UDP-N-acetyl-3-(1-carboxyvinyl)-D-glucosamine + NADH + H+ (R03191, EC 1.3.1.98). Catalysed by UDP-N-acetylmuramate dehydrogenase: murB (NIES970_00920).
- UDP-N-acetylmuramate => UDP-N-acetylmuramoyl-L-alanine. ATP + UDP-N-acetylmuramate + L-Alanine <=> ADP + Orthophosphate + UDP-N-acetylmuramoyl-L-alanine (R03193, EC 6.3.2.8). Catalysed by UDP-N-acetylmuramate--alanine ligase: murC (NIES970_00910).
- UDP-N-acetylmuramoyl-L-alanine => UDP-N-acetylmuramoyl-L-alanyl-D-glutamate. ATP + UDP-N-acetylmuramoyl-L-alanine + D-Glutamate <=> ADP + Orthophosphate + UDP-N-acetylmuramoyl-L-alanyl-D-glutamate (R02783, EC 6.3.2.9). Catalysed by UDP-N-acetylmuramoylalanine--D-glutamate ligase: murD (NIES970_12100).
- UDP-N-acetylmuramoyl-L-alanyl-gamma-D-glutamyl-L-lysine + D-Alanyl-D-alanine => UDPMurNAc(oyl-L-Ala-D-gamma-Glu-L-Lys-D-Ala-D-Ala). ATP + UDP-N-acetylmuramoyl-L-alanyl-gamma-D-glutamyl-L-lysine + D-Alanyl-D-alanine <=> ADP + Orthophosphate + UDPMurNAc(oyl-L-Ala-D-gamma-Glu-L-Lys-D-Ala-D-Ala) (R04573, EC 6.3.2.10). Catalysed by UDP-N-acetylmuramoyl-tripeptide--D-alanyl-D-alanine ligase: murF (NIES970_24290).
- UDPMurNAc(oyl-L-Ala-D-gamma-Glu-L-Lys-D-Ala-D-Ala) + di-trans,poly-cis-Undecaprenyl phosphate => MurAc(oyl-L-Ala-D-gamma-Glu-L-Lys-D-Ala-D-Ala)-diphospho-undecaprenol. UDPMurNAc(oyl-L-Ala-D-gamma-Glu-L-Lys-D-Ala-D-Ala) + di-trans,poly-cis-Undecaprenyl phosphate <=> UMP + MurAc(oyl-L-Ala-D-gamma-Glu-L-Lys-D-Ala-D-Ala)-diphospho-undecaprenol (R05629, EC 2.7.8.13). Catalysed by phospho-N-acetylmuramoyl-pentapeptide-transferase: mraY (NIES970_26280).
- MurAc(oyl-L-Ala-D-gamma-Glu-L-Lys-D-Ala-D-Ala)-diphospho-undecaprenol => Undecaprenyl-diphospho-N-acetylmuramoyl-(N-acetylglucosamine)-L-alanyl-gamma-D-glutamyl-L-lysyl-D-alanyl-D-alanine. MurAc(oyl-L-Ala-D-gamma-Glu-L-Lys-D-Ala-D-Ala)-diphospho-undecaprenol + UDP-N-acetyl-alpha-D-glucosamine <=> Undecaprenyl-diphospho-N-acetylmuramoyl-(N-acetylglucosamine)-L-alanyl-gamma-D-glutamyl-L-lysyl-D-alanyl-D-alanine + UDP (R05662, EC 2.4.1.227). Catalysed by UDP-N-acetylglucosamine--N-acetylmuramyl-(pentapeptide) pyrophosphoryl-undecaprenol N-acetylglucosamine transferase: murG (NIES970_02390).
- Undecaprenyl-diphospho-N-acetylmuramoyl-(N-acetylglucosamine)-L-alanyl-gamma-D-glutamyl-L-lysyl-D-alanyl-D-alanine => Undecaprenyl-diphospho-N-acetylmuramoyl-(N-acetylglucosamine)-L-alanyl-D-isoglutaminyl-L-lysyl-D-alanyl-D-alanine. ATP + Undecaprenyl-diphospho-N-acetylmuramoyl-(N-acetylglucosamine)-L-alanyl-gamma-D-glutamyl-L-lysyl-D-alanyl-D-alanine + Ammonia <=> ADP + Orthophosphate + Undecaprenyl-diphospho-N-acetylmuramoyl-(N-acetylglucosamine)-L-alanyl-D-isoglutaminyl-L-lysyl-D-alanyl-D-alanine (R05030, EC 6.3.5.13). Catalysed by lipid II isoglutaminyl synthase (glutamine-hydrolysing): NIES970_18410; lipid II isoglutaminyl synthase (glutamine-hydrolysing): NIES970_11790.
- UDP-N-acetylmuramoyl-L-alanyl-D-glutamate => UDP-N-acetylmuramoyl-L-alanyl-gamma-D-glutamyl-meso-2,6-diaminopimelate. ATP + UDP-N-acetylmuramoyl-L-alanyl-D-glutamate + meso-2,6-Diaminoheptanedioate <=> ADP + Orthophosphate + UDP-N-acetylmuramoyl-L-alanyl-gamma-D-glutamyl-meso-2,6-diaminopimelate (R02788, EC 6.3.2.13). Catalysed by UDP-N-acetylmuramoyl-L-alanyl-D-glutamate--2,6-diaminopimelate ligase: murE (NIES970_02000).
- UDP-N-acetylmuramoyl-L-alanyl-gamma-D-glutamyl-meso-2,6-diaminopimelate + D-Alanyl-D-alanine => UDP-N-acetylmuramoyl-L-alanyl-D-glutamyl-6-carboxy-L-lysyl-D-alanyl-D-alanine. ATP + UDP-N-acetylmuramoyl-L-alanyl-gamma-D-glutamyl-meso-2,6-diaminopimelate + D-Alanyl-D-alanine <=> ADP + Orthophosphate + UDP-N-acetylmuramoyl-L-alanyl-D-glutamyl-6-carboxy-L-lysyl-D-alanyl-D-alanine (R04617, EC 6.3.2.10). Catalysed by UDP-N-acetylmuramoyl-tripeptide--D-alanyl-D-alanine ligase: murF.
- UDP-N-acetylmuramoyl-L-alanyl-D-glutamyl-6-carboxy-L-lysyl-D-alanyl-D-alanine + di-trans,poly-cis-Undecaprenyl phosphate => Undecaprenyl-diphospho-N-acetylmuramoyl-L-alanyl-D-glutamyl-meso-2,6-diaminopimeloyl-D-alanyl-D-alanine. UDP-N-acetylmuramoyl-L-alanyl-D-glutamyl-6-carboxy-L-lysyl-D-alanyl-D-alanine + di-trans,poly-cis-Undecaprenyl phosphate <=> UMP + Undecaprenyl-diphospho-N-acetylmuramoyl-L-alanyl-D-glutamyl-meso-2,6-diaminopimeloyl-D-alanyl-D-alanine (R05630, EC 2.7.8.13). Catalysed by phospho-N-acetylmuramoyl-pentapeptide-transferase: mraY.
- Undecaprenyl-diphospho-N-acetylmuramoyl-L-alanyl-D-glutamyl-meso-2,6-diaminopimeloyl-D-alanyl-D-alanine => Undecaprenyl-diphospho-N-acetylmuramoyl-(N-acetylglucosamine)-L-alanyl-D-glutamyl-meso-2,6-diaminopimeloyl-D-alanyl-D-alanine. Undecaprenyl-diphospho-N-acetylmuramoyl-L-alanyl-D-glutamyl-meso-2,6-diaminopimeloyl-D-alanyl-D-alanine + UDP-N-acetyl-alpha-D-glucosamine <=> Undecaprenyl-diphospho-N-acetylmuramoyl-(N-acetylglucosamine)-L-alanyl-D-glutamyl-meso-2,6-diaminopimeloyl-D-alanyl-D-alanine + UDP (R05032, EC 2.4.1.227). Catalysed by UDP-N-acetylglucosamine--N-acetylmuramyl-(pentapeptide) pyrophosphoryl-undecaprenol N-acetylglucosamine transferase: murG.
- UDP-N-acetyl-3-(1-carboxyvinyl)-D-glucosamine => UDP-N-acetylmuramate. UDP-N-acetylmuramate + NADP+ <=> UDP-N-acetyl-3-(1-carboxyvinyl)-D-glucosamine + NADPH + H+ (R03192, EC 1.3.1.98). Catalysed by UDP-N-acetylmuramate dehydrogenase: murB.
- D-Alanine <=> D-Alanyl-D-alanine. ATP + 2 D-Alanine <=> ADP + Orthophosphate + D-Alanyl-D-alanine (R01150, EC 6.3.2.4). Catalysed by D-alanine-D-alanine ligase: NIES970_07080, ddlA (NIES970_19580).
- trans,trans-Farnesyl diphosphate => di-trans,poly-cis-Undecaprenyl diphosphate. trans,trans-Farnesyl diphosphate + 8 Isopentenyl diphosphate <=> di-trans,poly-cis-Undecaprenyl diphosphate + 8 Diphosphate (R06447, EC 2.5.1.31). Catalysed by undecaprenyl diphosphate synthase: uppS (NIES970_00960).
- di-trans,poly-cis-Undecaprenyl diphosphate => di-trans,poly-cis-Undecaprenyl phosphate. di-trans,poly-cis-Undecaprenyl diphosphate + H2O <=> di-trans,poly-cis-Undecaprenyl phosphate + Orthophosphate (R05627, EC 3.6.1.27). Catalysed by undecaprenyl-diphosphatase: NIES970_03080.

## Other genes on the map
- NIES970_21620: penicillin-binding protein [K03587; EC 3.4.16.4]
- ftsW (NIES970_13090): cell division protein ftsW like protein [K03588; EC 2.4.99.28]
- NIES970_01860: penicillin-binding protein 1A family protein [K05366; EC 2.4.99.28, 3.4.16.4]
- NIES970_26290: penicillin-binding protein 2 [K05515; EC 3.4.16.4]
- dacB_1 (NIES970_06960): D-alanyl-D-alanine carboxypeptidase/D-alanyl-D-alanine-endopeptidase [K07259; EC 3.4.16.4, 3.4.21.-]
- NIES970_16010: putative D-alanyl-D-alanine carboxypeptidase [K07260; EC 3.4.17.14]
